Pathway: Carbon fixation pathways in prokaryotes - Sorangium cellulosum So ce56
KEGG pathway scl00720
Organism: Sorangium cellulosum So ce56 (Prokaryotes > Bacteria > Myxococcota > Sorangium)
The steps and any description are KEGG's general ones. This genome's genes are matched to them by orthology.
Class: Metabolism > Energy metabolism

Carbon fixation is an important pathway for autotrophs living in various environments. Plants and cyanobacteria fix CO2 as organic compounds using solar energy mainly by the reductive pentose phosphate cycle (also called Calvin cycle, Calvin-Benson cycle, or Calvin-Benson-Bassham cycle). There are, at least, five additional carbon fixation pathways known to exist in autotrophic bacteria and archaea, which differ in reducing compounds, energy source, and oxygen sensitivity of enzymes. (i) The reductive citric acid cycle (Arnon-Buchanan cycle) is found in microaerophiles and anaerobes, such as green sulfur bacteria. In one complete turn of this cycle, four molecules of CO2 are fixed by the enzymes that are sensitive to oxygen, resulting in the production of one molecule of oxaloacetate, which is itself an intermediate of the cycle. (ii) The reductive acetyl-CoA pathway (Wood-Ljungdahl pathway) is found in strictly anaerobic bacteria and archaea (Proteobacteria, Planctomycetes, Spirochaetes, and Euryarchaeota), some of which are methane-forming. A bifunctional enzyme, carbon monoxide dehydrogenase/acetyl-CoA synthase, catalyzes the reactions from CO2 to CO and from CO2 to a methyl group, and then to generate acetyl-CoA. (iii) The 3-hydroxypropionate bicycle is found in some green non-sulphur bacteria of the family Chloroflexaceae. In one complete turn of this bicycle, three molecules of bicarbonate are converted into one molecule of pyruvate. In addition, this bicycle provides the secondary benefit of useful intermediates for biosynthesis: acetyl-CoA, glyoxylate, and succinyl-CoA. (iv) The hydroxypropionate-hydroxybutyrate cycle is found in aerobic Crenarchaeota, Acidianus, Metallosphaera, and Sulfolobales. Some of the intermediates and the carboxylation reactions are the same as in the 3-hydroxypropionate bicycle. One complete turn of this cycle generates two molecules of acetyl-CoA, one of which is reutilized in the the cycle and the other is removed for cell material biosynthesis. (v) The dicarboxylate-hydroxybutyrate cycle was named after its intermediates: succinate (a kind of dicarboxylate) and hydroxybutyrate. This cycle has been found only in Ignicoccus hospitals, a strictly anaerobic hyperthermophilic archaea. Recent genome study suggests that this cycle may exist in Desulfurococcales (to which Ignicoccus belongs) and Thermoproteales (a taxon close to the origin of archaea). The first half of the cycle, from acetyl-CoA to succinate-CoA, corresponds to the reductive citric acid cycle and the latter half of the cycle, from succinate-CoA to two molecules of acetyl-CoA, corresponds to the hydroxypropionate-hydroxybutyrate cycle.

Reductive citrate cycle (Arnon-Buchanan cycle) (module M00173, partly present)
Step 1: Acetyl-CoA => Pyruvate. Reaction R01196 or R10866. No gene is listed for this step.
Step 2: Pyruvate => Phosphoenolpyruvate. ATP + Pyruvate + H2O <=> AMP + Phosphoenolpyruvate + Orthophosphate (R00199, EC 2.7.9.2). Catalysed by pyruvate, water dikinase: ppsA2 (sce4570). Alternatively: ATP + Pyruvate + Orthophosphate <=> AMP + Phosphoenolpyruvate + Diphosphate (R00206, EC 2.7.9.1). Catalysed by pyruvate, orthophosphate dikinase: ppdK (sce7543).
Step 3: Phosphoenolpyruvate => Oxaloacetate. Orthophosphate + Oxaloacetate <=> H2O + Phosphoenolpyruvate + CO2 (R00345, EC 4.1.1.31). Catalysed by phosphoenolpyruvate carboxylase: ppc (sce3427).
Step 4: Oxaloacetate => (S)-Malate. (S)-Malate + NAD+ <=> Oxaloacetate + NADH + H+ (R00342, EC 1.1.1.37). Catalysed by malate dehydrogenase: mdh (sce1050).
Step 5: (S)-Malate <=> Fumarate. (S)-Malate <=> Fumarate + H2O (R01082, EC 4.2.1.2). Catalysed by fumarate hydratase, class I: sce0357; fumarate hydratase, class II: fumC1 (sce9115), fumC2 (sce9130).
Step 6: Fumarate <=> Succinate. Quinone + Succinate <=> Hydroquinone + Fumarate (R02164, EC 1.3.5.1). Catalysed by succinate dehydrogenase flavoprotein subunit: sdhA1 (sce6554), sdhA2 (sce8308); succinate dehydrogenase iron-sulfur subunit: sdhB1 (sce6555), sdhB2 (sce8309); succinate dehydrogenase cytochrome b subunit: sdhC1 (sce6553), sdhC2 (sce8307).
Step 7: Succinate => Succinyl-CoA. ATP + Succinate + CoA <=> ADP + Orthophosphate + Succinyl-CoA (R00405, EC 6.2.1.5). Catalysed by succinyl-CoA synthetase alpha subunit: sucD (sce9141); succinyl-CoA synthetase beta subunit: sucC (sce9142).
Step 8: Succinyl-CoA => 2-Oxoglutarate. Reaction R01197. No gene is listed for this step.
Step 9: 2-Oxoglutarate => Isocitrate. Isocitrate + NADP+ <=> 2-Oxoglutarate + CO2 + NADPH + H+ (R00267, EC 1.1.1.42). Catalysed by isocitrate dehydrogenase: icd2 (sce6818).
Step 10: Isocitrate => cis-Aconitate. Isocitrate <=> cis-Aconitate + H2O (R01900, EC 4.2.1.3). Catalysed by aconitate hydratase: acnA (sce8137).
Step 11: cis-Aconitate => Citrate. Citrate <=> cis-Aconitate + H2O (R01325, EC 4.2.1.3). Catalysed by aconitate hydratase: acnA.
Step 12: Citrate => (3S)-Citryl-CoA. Reaction R01322. No gene is listed for this step.
Step 13: (3S)-Citryl-CoA => Oxaloacetate + Acetyl-CoA. Reaction R00354. No gene is listed for this step.

Further reactions
  Acetyl-CoA => Malonyl-CoA. ATP + Acetyl-CoA + HCO3- <=> ADP + Orthophosphate + Malonyl-CoA (R00742, EC 6.4.1.2). Catalysed by acetyl-CoA carboxylase, biotin carboxylase subunit: accC1 (sce3922); acetyl-CoA carboxylase carboxyl transferase subunit alpha: accA (sce7615); acetyl-CoA carboxylase carboxyl transferase subunit beta: accD (sce5786); acetyl-CoA carboxylase biotin carboxyl carrier protein: sce3699, accB (sce3923).
  (S)-Methylmalonyl-CoA => (R)-Methylmalonyl-CoA. (R)-Methylmalonyl-CoA <=> (S)-Methylmalonyl-CoA (R02765, EC 5.1.99.1). Catalysed by methylmalonyl-CoA/ethylmalonyl-CoA epimerase: epi (sce2715).
  (R)-Methylmalonyl-CoA <=> Succinyl-CoA (R00833, EC 5.4.99.2). Catalysed by methylmalonyl-CoA mutase: mcm (sce2716); methylmalonyl-CoA mutase, N-terminal domain: sce7549; methylmalonyl-CoA mutase, C-terminal domain: sce1655.
  L-erythro-3-Methylmalyl-CoA => 2-Methylfumaryl-CoA. L-erythro-3-Methylmalyl-CoA <=> 2-Methylfumaryl-CoA + H2O (R05076, EC 4.2.1.148). Catalysed by 2-methylfumaryl-CoA hydratase: sce0588.
  Acetoacetyl-CoA => Acetyl-CoA. 2 Acetyl-CoA <=> CoA + Acetoacetyl-CoA (R00238, EC 2.3.1.9). Catalysed by acetyl-CoA C-acetyltransferase: pcaF (sce7105), sce7652.
  10-Formyltetrahydrofolate => 5,10-Methenyltetrahydrofolate. 5,10-Methenyltetrahydrofolate + H2O <=> 10-Formyltetrahydrofolate + H+ (R01655, EC 3.5.4.9). Catalysed by methylenetetrahydrofolate dehydrogenase (NADP+) / methenyltetrahydrofolate cyclohydrolase: folD1 (sce3713), folD2 (sce4073).
  5,10-Methenyltetrahydrofolate => 5,10-Methylenetetrahydrofolate. 5,10-Methylenetetrahydrofolate + NADP+ <=> 5,10-Methenyltetrahydrofolate + NADPH (R01220, EC 1.5.1.5). Catalysed by methylenetetrahydrofolate dehydrogenase (NADP+) / methenyltetrahydrofolate cyclohydrolase: folD1, folD2.
  5,10-Methylenetetrahydrofolate => 5-Methyltetrahydrofolate. 5-Methyltetrahydrofolate + NAD+ <=> 5,10-Methylenetetrahydrofolate + NADH + H+ (R07168, EC 1.5.1.54). Catalysed by methylenetetrahydrofolate reductase (NADH): sce8996.
  Acetate => Acetyl-CoA. ATP + Acetate + CoA <=> AMP + Diphosphate + Acetyl-CoA (R00235, EC 6.2.1.1). Catalysed by acetyl-CoA synthetase: acs (sce7927).
